One subsystem of EMBL GEMs Streptococcus parasanguinis ATCC 15912, a genome-scale metabolic model of Streptococcus parasanguinis ATCC 15912: 32 reactions and 2 genes.
The model file names no subsystems; reactions are grouped by the subsystem or pathway that their identifiers have in BiGG, VMH, KEGG or MetaCyc, so a group may be only a fragment of its pathway.

1. (R)-Propane-1,2-diol transport via diffusion (extracellular to periplasm)
   (R)-Propane-1,2-diol [extracellular space] <-> (R)-Propane-1,2-diol [periplasm]

2. LalaDgluMdap (tripeptide) transport via diffusion (extracellular to periplasm)
   L-alanine-D-glutamate-meso-2,6-diaminoheptanedioate [extracellular space] <-> L-alanine-D-glutamate-meso-2,6-diaminoheptanedioate [periplasm]

3. LalaDgluMdapDala (pentapeptide) transport via diffusion (extracellular to periplasm)
   L-alanine-D-glutamate-meso-2,6-diaminoheptanedioate-D-alanine [extracellular space] <-> L-alanine-D-glutamate-meso-2,6-diaminoheptanedioate-D-alanine [periplasm]

4. Adenine transport via diffusion (extracellular to periplasm)
   Adenine [extracellular space] <-> Adenine [periplasm]

5. D-alanyl-D-alanine (DalaDala) transport via diffusion (extracellular to periplasm)
   D-Alanyl-D-alanine [extracellular space] <-> D-Alanyl-D-alanine [periplasm]

6. GlcNAc-anhMurNAc transport via diffusion (extracellular to periplasm)
   N-Acetyl-D-glucosamine(anhydrous)N-Acetylmuramic acid [extracellular space] <-> N-Acetyl-D-glucosamine(anhydrous)N-Acetylmuramic acid [periplasm]

7. Calcium (Ca+2) transport via diffusion (extracellular to periplasm), EC 3.6.3.8
   Calcium [extracellular space] <-> Calcium [periplasm]

8. Cellobiose transport transport via diffusion extracellular to periplasm
   Cellobiose [extracellular space] <-> Cellobiose [periplasm]
   Genes: HMPREF0833_RS00545 [WP_013903241_1] or HMPREF0833_RS08170 [WP_013904465_1]

9. Cellobiose transport via permease
   Cellobiose [periplasm] -> Cellobiose [cytosol]

10. Chloride (Cl-1) transport via diffusion (extracellular to periplasm)
   Chloride [extracellular space] <-> Chloride [periplasm]

11. L-carnitine transport via diffusion (extracellular to periplasm)
   L-Carnitine [extracellular space] <-> L-Carnitine [periplasm]

12. Copper (Cu+2) transport via diffusion (extracellular to periplasm)
   Cu2+ [extracellular space] <-> Cu2+ [periplasm]

13. L-cysteine transport via diffusion (extracellular to periplasm)
   L-Cysteine [extracellular space] <-> L-Cysteine [periplasm]

14. D-Alanine transport via diffusion (extracellular to periplasm)
   D-Alanine [extracellular space] <-> D-Alanine [periplasm]

15. D-arabinose transport via diffusion (extracellular to periplasm)
   D Arabinose [extracellular space] <-> D Arabinose [periplasm]
   Genes: HMPREF0833_RS00545 [WP_013903241_1] or HMPREF0833_RS08170 [WP_013904465_1]

16. Formamide transport via diffusion extracellular to periplasm
   Formamide [extracellular space] <-> Formamide [periplasm]
   Genes: HMPREF0833_RS08170 [WP_013904465_1]

17. D-fructose transport via diffusion (extracellular to periplasm)
   D-Fructose [extracellular space] <-> D-Fructose [periplasm]

18. Glycero-3-phosphoethanolamine transport via diffusion (extracellular to periplasm)
   Sn-Glycero-3-phosphoethanolamine [extracellular space] <-> Sn-Glycero-3-phosphoethanolamine [periplasm]

19. Glycerol-3-phosphate transport via diffusion (extracellular to periplasm)
   Glycerol 3-phosphate [extracellular space] <-> Glycerol 3-phosphate [periplasm]

20. H2O transport via diffusion (extracellular to periplasm)
   H2O [extracellular space] <-> H2O [periplasm]
   Genes: none (spontaneous)

21. Potassium transport via diffusion (extracellular to periplasm)
   Potassium [extracellular space] <-> Potassium [periplasm]

22. Melibiose transport via diffusion (extracellular to periplasm)
   Melibiose [extracellular space] <-> Melibiose [periplasm]

23. Magnesium (Mg+2) transport via diffusion (extracellular to periplasm)
   Magnesium [extracellular space] <-> Magnesium [periplasm]

24. Ammonia transport via diffusion (extracellular to periplasm)
   Ammonium [extracellular space] <-> Ammonium [periplasm]
   Genes: none (spontaneous)

25. Phosphate transport via diffusion (extracellular to periplasm)
   Phosphate [extracellular space] <-> Phosphate [periplasm]

26. Putrescine transport via diffusion (extracellular to periplasm)
   Putrescine [extracellular space] <-> Putrescine [periplasm]

27. Raffinose transport transport via diffusion extracellular to periplasm
   Raffinose [extracellular space] <-> Raffinose [periplasm]
   Genes: HMPREF0833_RS00545 [WP_013903241_1] or HMPREF0833_RS08170 [WP_013904465_1]

28. Ribose transport via diffusion (extracellular to periplasm)
   D-Ribose [extracellular space] <-> D-Ribose [periplasm]

29. Salicin transport transport via diffusion extracellular to periplasm
   Salicin [extracellular space] <-> Salicin [periplasm]
   Genes: HMPREF0833_RS00545 [WP_013903241_1] or HMPREF0833_RS08170 [WP_013904465_1]

30. Sucrose transport transport via diffusion (extracellular to periplasm)
   Sucrose [extracellular space] <-> Sucrose [periplasm]

31. Tetrathionate transport via diffusion extracellular to periplasm
   Tetrathionate [extracellular space] <-> Tetrathionate [periplasm]
   Genes: HMPREF0833_RS08170 [WP_013904465_1]

32. Thiosulfate transport via diffusion (extracellular to periplasm)
   Thiosulfate [extracellular space] <-> Thiosulfate [periplasm]

Genes: HMPREF0833_RS00545, HMPREF0833_RS08170

Subsystem: Transport, Outer Membrane Porin